Propanoate metabolism in Lactiplantibacillus plantarum
Subsystem of Lactobacillus plantarum strain FlyG20.1.4 (Tjmoutinho/Lactobacillus), a genome-scale metabolic model of Lactiplantibacillus plantarum. It holds 8 reactions and 16 genes.
The model file names no subsystems; reactions are grouped by the subsystem or pathway that their identifiers have in BiGG, VMH, KEGG or MetaCyc, so a group may be only a fragment of its pathway.

reaction | equation | compartment | EC | gene rule | PMID
(S)-2-Methyl-3-oxopropanoyl-CoA:pyruvate carboxyltransferase | Pyruvate + D-methylmalonyl-CoA <-> Oxaloacetate + Propionyl-CoA | cytosol | 2.1.3.1 | 1590_._608_._peg_._3107 | -
Malonyl-CoA:pyruvate carboxytransferase | Pyruvate + Malonyl-CoA <-> Acetyl-CoA + Oxaloacetate | cytosol | 2.1.3.1 | 1590_._608_._peg_._3107 | -
propanoyl-CoA:formate C-propanoyltransferase | CoA + 2-Oxobutyrate <-> Formate + Propionyl-CoA | cytosol | 2.3.1.-, 2.3.1.54 | 1590_._608_._peg_._1914 | -
propanoyl-CoA:phosphate propanoyltransferase | Phosphate + Propionyl-CoA <-> CoA + Propionyl phosphate | cytosol | 2.3.1.-, 2.3.1.222, 2.3.1.8 | 1590_._608_._peg_._1494 | -
ATP:propanoate phosphotransferase | ATP + Propionate <-> ADP + Propionyl phosphate | cytosol | 2.7.2.1, 2.7.2.15 | 1590_._608_._peg_._1701 or 1590_._608_._peg_._1992 or 1590_._608_._peg_._2078 or 1590_._608_._peg_._2079 | -
3-oxopropanoate:NADP+ oxidoreductase (CoA-malonylating) | NADP + CoA + 3-Oxopropanoate <-> NADPH + H+ + Malonyl-CoA | cytosol | 1.2.1.-, 1.2.1.18, 1.2.1.75 | 1590_._608_._peg_._3217 | -
Propane-1,3-diol:NAD+ 1-oxidoreductase | NADH + H+ + Propanal <-> NAD + Optal | cytosol | 1.1.1.1, 1.1.1.202 | 1590_._608_._peg_._783 or 1590_._608_._peg_._784 | -
2-Hydroxybutyrate:NAD+ oxidoreductase | NAD + 2-Hydroxybutyrate <-> NADH + H+ + 2-Oxobutyrate | cytosol | 1.1.1.27 | 1590_._608_._peg_._1031 or 1590_._608_._peg_._1760 or 1590_._608_._peg_._1948 or 1590_._608_._peg_._2750 or 1590_._608_._peg_._2751 or 1590_._608_._peg_._913 | -